AGORA2 Klebsiella pneumoniae PR04: Glutamate metabolism
Organism: Klebsiella pneumoniae PR04
10 reactions and 16 genes.
Reactions are grouped by the subsystem they have in other AGORA2 strains.

- D-Glutamate <-> 5-Oxo-D-proline + H2O in the cytoplasm. D-Glutamate hydro-lyase (cyclizing), encoded by G421_RS20865.
- D-Glutamate <-> L-glutamate in the cytoplasm. glutamate racemase (EC 5.1.1.3), encoded by 1279040.3.3514.peg.
- 2-Oxoglutarate + L-alanine <-> L-glutamate + Pyruvate in the cytoplasm. L-Alanine Transaminase (EC 2.6.1.2), encoded by 1279040.3.1488.peg.
- ATP + L-glutamate + H+ <-> ADP + L-Glutamyl 1-phosphate in the cytoplasm. ATP:L-glutamate 1-phosphotransferase, encoded by WP_002916508.1 or G421_RS13415.
- ATP + L-glutamate + Ammonium -> ADP + L-glutamine + H+ + phosphate in the cytoplasm. Glutamine Synthetase (EC 6.3.1.2), encoded by 1279040.3.3430_18.peg.
- L-glutamine + H2O -> L-glutamate + Ammonium in the cytoplasm. glutaminase (EC 1.4.1.13, 1.4.7.1, 3.5.1.2, 3.5.1.38, 4.3.3.6, 6.3.4.2, 6.3.5.2, 6.3.5.4, 6.3.5.5), encoded by 1279040.3.2449.peg.
- L-glutamate + H+ -> 4-Aminobutanoate + CO2 in the cytoplasm. Glutamate Decarboxylase (EC 4.1.1.15), encoded by WP_004149805.1.
- 4-Aminobutanoate + 2-Oxoglutarate -> L-glutamate + Succinic semialdehyde in the cytoplasm. 4-aminobutyrate transaminase (EC 2.6.1.19), encoded by G421_RS21620 or G421_RS00695.
- 2 L-glutamate + NADP+ <-> 2-Oxoglutarate + L-glutamine + H+ + NADPH in the cytoplasm. L-Glutamate:NADP+ oxidoreductase (transaminating) (EC 1.4.1.13), encoded by G421_RS03420 and (G421_RS03425 or G421_RS23325).
- 2-Oxoglutarate + L-glutamine + H+ + NADH -> 2 L-glutamate + NAD+ in the cytoplasm. glutamate synthase (NADH2) (EC 1.4.1.13), encoded by 1279040.3.4559_2.peg or 1279040.3.661_1.peg or 1279040.3.662_2.peg.